ethanolamine utilization in an organism or community that the file does not name
Subsystem of B_producta (DriesClose/Validation-PaRMMoSaHN), a genome-scale metabolic model of an organism or community that the file does not name. It holds 20 reactions and 11 genes.

1. acetyl-CoA:phosphate acetyltransferase, EC 2.3.1.8
   Phosphate + Acetyl-CoA ⇌ CoA + Acetylphosphate  (cytosol)
   Genes: OCPOBL_18935
   KEGG R00230; MetaNetX MNXR103319

2. ATP:acetate phosphotransferase, EC 2.7.2.1
   ATP + Acetate ⇌ ADP + Acetylphosphate  (cytosol)
   Genes: OCPOBL_05090
   KEGG R00315; MetaNetX MNXR95269

3. ethanolamine ammonia-lyase (acetaldehyde-forming), EC 4.3.1.7
   Aminoethanol → NH3 + Acetaldehyde  (cytosol)
   Genes: OCPOBL_06525
   KEGG R00749; MetaNetX MNXR97968

4. Ethanol:NAD+ oxidoreductase, EC 1.1.1.1
   NAD + Ethanol ⇌ H+ + NADH + Acetaldehyde  (cytosol)
   Genes: OCPOBL_15640
   KEGG R00754; MetaNetX MNXR95725

5. Glycerol:NAD+ oxidoreductase, EC 1.1.1.1
   NAD + Glycerol ⇌ H+ + NADH + D-Glyceraldehyde  (cytosol)
   Genes: OCPOBL_05505 or OCPOBL_15640 or OCPOBL_23490
   KEGG R01036; MetaNetX MNXR95709

6. Retinol:NAD+ oxidoreductase, EC 1.1.1.1
   NAD + Retinol ⇌ H+ + NADH + Retinal  (cytosol)
   Genes: OCPOBL_15640
   KEGG R02124; MetaNetX MNXR103439

7. Propane-1,3-diol:NAD+ 1-oxidoreductase, EC 1.1.1.1
   H+ + NADH + Propanal ⇌ NAD + Optal  (cytosol)
   Genes: OCPOBL_06500 or OCPOBL_08295 or OCPOBL_14770 or OCPOBL_15640 or OCPOBL_18875 or OCPOBL_27465
   KEGG R02377; MetaNetX MNXR95727

8. Phenylethylalcohol:NAD+ oxidoreductase, EC 1.1.1.1
   NAD + 2-phenylethanol ⇌ H+ + NADH + alpha-Tolualdehyde  (cytosol)
   Genes: OCPOBL_15640
   KEGG R02611; MetaNetX MNXR95722

9. 4-Hydroxyphenylethanol:NAD+ oxidoreductase, EC 1.1.1.1
   NAD + Tyrosol ⇌ H+ + NADH + 4-Hydroxyphenylacetaldehyde  (cytosol)
   Genes: OCPOBL_15640
   KEGG R04304; MetaNetX MNXR108795

10. rxn03282, EC 1.1.1.1
   NAD + 5beta-Cholestane-3alpha,7alpha,26-triol ⇌ H+ + NADH + 3alpha,7alpha-Dihydroxy-5beta-cholestan-26-al  (cytosol)
   Genes: OCPOBL_15640
   KEGG R04805; MetaNetX MNXR109129

11. 3,4-Dihydroxyphenylethyleneglycol:NAD+ oxidoreductase, EC 1.1.1.1
   NAD + 3,4-Dihydroxyphenylethyleneglycol ⇌ H+ + NADH + 3,4-Dihydroxymandelaldehyde  (cytosol)
   Genes: OCPOBL_15640
   KEGG R04880; MetaNetX MNXR94833

12. 3-Methylbutanol:NAD(P) oxidoreductase, EC 1.1.1.1
   NAD + Isoamyl alcohol ⇌ H+ + NADH + 3-Methylbutanal  (cytosol)
   Genes: OCPOBL_15640
   MetaNetX MNXR95720

13. 1-hydroxymethylnaphthalene:NAD+ oxidoreductase, EC 1.1.1.1
   NAD + 1-Naphthalenemethanol ⇌ H+ + NADH + 1-Naphthaldehyde  (cytosol)
   Genes: OCPOBL_15640
   KEGG R06917; MetaNetX MNXR110642

14. (2-naphthyl)methanol:NAD+ oxidoreductase, EC 1.1.1.1
   NAD + (2-Naphthyl)methanol ⇌ H+ + NADH + 2-Naphthaldehyde  (cytosol)
   Genes: OCPOBL_15640
   KEGG R06927; MetaNetX MNXR110652

15. Trichloroethanol:NAD+ oxidoreductase, EC 1.1.1.1
   H+ + NADH + Chloral hydrate → H2O + NAD + Trichloroethanol  (cytosol)
   Genes: OCPOBL_15640
   KEGG R07105; MetaNetX MNXR110813

16. alcophosphamide:NAD+ oxidoreductase, EC 1.1.1.1
   H+ + NADH + Aldophosphamide ⇌ NAD + Alcophosphamide  (cytosol)
   Genes: OCPOBL_15640
   KEGG R08281; MetaNetX MNXR111836

17. 2-phenyl-1,3-propanediol monocarbamate:NAD+ oxidoreductase, EC 1.1.1.1
   NAD + 2-Phenyl-1,3-propanediol monocarbamate ⇌ H+ + NADH + 3-Carbamoyl-2-phenylpropionaldehyde  (cytosol)
   Genes: OCPOBL_15640
   KEGG R08306; MetaNetX MNXR111858

18. 4-hydroxy-5-phenyltetrahydro-1,3-oxazin-2-one:NAD+ oxidoreductase, EC 1.1.1.1
   NAD + 4-Hydroxy-5-phenyltetrahydro-1,3-oxazin-2-one ⇌ H+ + NADH + 5-Phenyl-1,3-oxazinane-2,4-dione  (cytosol)
   Genes: OCPOBL_15640
   KEGG R08310; MetaNetX MNXR111862

19. trans-3-Chloro-2-propene-1-ol:NAD+ oxidoreductase, EC 1.1.1.1
   NAD + trans-3-Chloro-2-propene-1-ol ⇌ H+ + NADH + 3-Chloroallyl aldehyde  (cytosol)
   Genes: OCPOBL_15640
   KEGG R05233; MetaNetX MNXR109409

20. cis-3-Chloro-2-propene-1-ol:NAD+ oxidoreductase, EC 1.1.1.1
   NAD + cis-3-Chloro-2-propene-1-ol ⇌ H+ + NADH + cis-3-Chloroallyl aldehyde  (cytosol)
   Genes: OCPOBL_15640
   KEGG R05234; MetaNetX MNXR109410

Genes: OCPOBL_18935, OCPOBL_05090, OCPOBL_06525, OCPOBL_15640, OCPOBL_05505, OCPOBL_23490, OCPOBL_06500, OCPOBL_08295, OCPOBL_14770, OCPOBL_18875, OCPOBL_27465